One subsystem of AGORA2 Streptococcus agalactiae STIR CD 24, a genome-scale metabolic model of Streptococcus agalactiae STIR CD 24, version 2.01: 5 reactions and 4 genes.

1. Lysine biosynthesis AAA pathway 2/AcetylCoA to Lysine
   N2-Acetyl-L-aminoadipyl-delta-phosphate + Nicotinamide adenine dinucleotide phosphate - reduced -> N2-Acetyl-L-aminoadipate semialdehyde + Nicotinamide adenine dinucleotide phosphate + hydrogenphosphate  (cytosol)
   Genes: SAG0128_RS110620 or WP_000542450.1

2. N2-(D-1-carboxylethyl)-L-lysine:NADP+ oxidoreductase (L-lysine-forming)
   Water + Lysopine + Nicotinamide adenine dinucleotide phosphate <-> proton + L-lysine + Nicotinamide adenine dinucleotide phosphate - reduced + Pyruvate  (cytosol)
   Genes: SAG0128_RS115980 or WP_001865901.1

3. dihydrodipicolinate synthase, EC 4.3.3.7
   L-Aspartate 4-semialdehyde + Pyruvate -> 2,3-Dihydrodipicolinate + 2 Water + proton  (cytosol)

4. dihydrodipicolinate reductase (NADPH), EC 1.3.1.26
   2,3-Dihydrodipicolinate + proton + Nicotinamide adenine dinucleotide phosphate - reduced -> Nicotinamide adenine dinucleotide phosphate + 2,3,4,5-Tetrahydrodipicolinate  (cytosol)

5. 2,3,4,5-Tetrahydrodipicolinate conversion to L-2-Amino-6-oxopimelate (spontaneous)
   Water + proton + 2,3,4,5-Tetrahydrodipicolinate -> L-2-Amino-6-oxopimelate  (cytosol)

Genes: SAG0128_RS110620, WP_000542450.1, SAG0128_RS115980, WP_001865901.1

Subsystem: Lysine metabolism